updated_calvin_cycle (AzizBenA/iABA974_SoF1_GEM): Pyruvate metabolism
Organism: an organism or community that the file does not name
13 reactions and 22 genes.
The model file names no subsystems; reactions are grouped by the subsystem or pathway that their identifiers have in BiGG, VMH, KEGG or MetaCyc, so a group may be only a fragment of its pathway.

1. AADb
   Acetate + ATP + H+ <-> Diphosphate + Acetyl adenylate  (cytosol)
   Genes: AAFOLC_07520

2. AADa
   CoA + Acetyl adenylate <-> Acetyl-CoA + AMP + H+  (cytosol)
   Genes: AAFOLC_07520

3. Phosphotransacetylase, EC 2.3.1.8
   Acetyl-CoA + Phosphate <-> Acetyl phosphate + CoA  (cytosol)
   Genes: AAFOLC_09275 or AAFOLC_15500
   Rhea 19521, 19522; KEGG R00230; MetaNetX MNXR103319

4. Acetate kinase, EC 2.7.2.1, 2.7.2.15
   Acetate + ATP <-> Acetyl phosphate + ADP  (cytosol)
   Genes: AAFOLC_10190 or AAFOLC_15495
   Rhea 11352, 11353; KEGG R00315; MetaNetX MNXR95269

5. 2-alpha-Hydroxyethylthiamine diphosphate lipoamide
   Hydroxy ethyl Thiamin diphosphate + Lipoamide <-> S-Acetyldihydrolipoamide + Thiamine diphosphate  (cytosol)
   Genes: AAFOLC_02020 or AAFOLC_17610

6. Acetyl-CoA synthetase, EC 6.2.1.1
   Acetate + ATP + CoA -> Acetyl-CoA + AMP + Diphosphate  (cytosol)
   Genes: AAFOLC_07520 or AAFOLC_16260 or AAFOLC_16545
   Rhea 23176, 23177; KEGG R00235; MetaNetX MNXR95413

7. Aldose reductase (acetol)
   Acetol cytosol + H+ + NADPH -> (S)-Propane-1,2-diol + NADP+  (cytosol)
   Genes: AAFOLC_06955
   MetaNetX MNXR95789

8. D-lactate dehydrogenase, EC 1.1.1.28
   D-Lactate + NAD+ <-> H+ + NADH + Pyruvate  (cytosol)
   Genes: AAFOLC_01865 or AAFOLC_05560
   Rhea 16369, 16370; KEGG R00704; MetaNetX MNXR101037

9. Pyruvate flavodoxin oxidoreductase, EC 1.2.7.-, 1.2.7.1
   CoA + Flavodoxin (oxidized) - obsolete + H+ + Pyruvate -> Acetyl-CoA + CO2 + Flavodoxin (reduced) - obsolete  (cytosol)
   Genes: AAFOLC_09730
   KEGG R10866; MetaNetX MNXR102515

10. Sodium transport out via ABC system, EC 3.6.3.15, 3.6.3.7
   ATP [cytosol] + H2O [cytosol] + Sodium [cytosol] -> ADP [cytosol] + H+ [cytosol] + Sodium [extracellular space] + Phosphate [cytosol]
   Genes: AAFOLC_17270
   Rhea 14633, 14634; MetaNetX MNXR101802

11. Oxaloacetate decarboxylase, EC 1.1.1.38, 1.1.1.40, 4.1.1.3
   H+ + Oxaloacetate -> CO2 + Pyruvate  (cytosol)
   Genes: AAFOLC_11015
   Rhea 15641, 15642; KEGG R00217; MetaNetX MNXR102097

12. Alcohol dehydrogenase  reverse rxn  acetaldehyde   ethanol, EC 1.1.1.1, 1.1.1.71
   Acetaldehyde + H+ + NADH <-> Ethanol + NAD+  (cytosol)
   Genes: AAFOLC_00815 or AAFOLC_04685 or AAFOLC_10300 or AAFOLC_19765
   Rhea 25290, 25291; KEGG R00754; MetaNetX MNXR95725

13. Alcohol dehydrogenase (ethanol), EC 1.1.1.1, 1.1.1.71
   Ethanol + NAD+ <-> Acetaldehyde + H+ + NADH  (cytosol)
   Genes: AAFOLC_10300 or AAFOLC_11865 or AAFOLC_19960 or AAFOLC_20975
   Rhea 25290, 25291; KEGG R00754; MetaNetX MNXR95725